Organism: Homo sapiens
Category: Metabolite Pathway / Metabolic

Description:
A triglyceride (TG, triacylglycerol, TAG, or triacylglyceride) is an ester derived from glycerol and three fatty acids. Triglycerides are the main constituents of body fat in humans and other animals, as well as vegetable fat. They are also present in the blood to enable the bidirectional transference of adipose fat and blood glucose from the liver, and are a major component of human skin oils. (Wikipedia) De novo biosynthesis of triglycerides is also known as the phosphatidic acid pathway, and it is mainly associated with the liver and adipose tissue. All membrane-localized enzymes are coloured dark green in the image. First, dihydroxyacetone phosphate (or glycerone phosphate) from glycolysis is used by the cytosolic enzyme glycerol-3-phosphate dehydrogenase [NAD(+)] to synthesize sn-glycerol 3-phosphate. Second, the mitochondrial outer membrane enzyme glycerol-3-phosphate acyltransferase esterifies an acyl-group to the sn-1 position of sn-glycerol 3-phosphate to form 1-acyl-sn-glycerol 3-phosphate (lysophosphatidic acid or LPA). The next three steps are localized to the endoplasmic reticulum membrane. The enzyme 1-acyl-sn-glycerol-3-phosphate acyltransferase converts LPA into phosphatidic acid (1,2-diacyl-sn-glycerol 3-phosphate) by esterifying an acyl-group to the sn-2 position of the glycerol backbone. Next, magnesium-dependent phosphatidate phosphatase catalyzes the conversion of phosphatidic acid into diacylglycerol. Last, the enzyme diacylglycerol O-acyltransferase synthesizes triacylglycerol from diacylglycerol and a fatty acyl-CoA.

Reactions and transport:
1. NADH + Dihydroxyacetone phosphate + Hydrogen Ion => NAD + Glycerol 3-phosphate; enzyme: Glycerol-3-phosphate dehydrogenase [NAD(+)], cytoplasmic (GPD1)
2. Palmityl-CoA + Glycerol 3-phosphate => Coenzyme A + LPA(16:0/0:0); enzyme: Glycerol-3-phosphate acyltransferase 1, mitochondrial (GPAM)
3. LPA(16:0/0:0) + Meadoyl-CoA => Coenzyme A + PA(16:0/20:3(5Z,8Z,11Z)); enzyme: 1-acyl-sn-glycerol-3-phosphate acyltransferase alpha (AGPAT1)
4. Water + PA(16:0/20:3(5Z,8Z,11Z)) => DG(16:0/20:3(5Z,8Z,11Z)/0:0) + Phosphate; enzyme: Phosphatidate phosphatase LPIN1 (LPIN1)
5. Meadoyl-CoA + DG(16:0/20:3(5Z,8Z,11Z)/0:0) => TG(16:0/20:3(5Z,8Z,11Z)/20:3(5Z,8Z,11Z)) + Coenzyme A; enzyme: Diacylglycerol O-acyltransferase 1 (DGAT1)

Linked pathways:
Glycolysis via Dihydroxyacetone phosphate

Proteins:
Glycerol-3-phosphate acyltransferase 1, mitochondrial (GPAM, Q9HCL2); Glycerol-3-phosphate dehydrogenase [NAD(+)], cytoplasmic (GPD1, P21695); 1-acyl-sn-glycerol-3-phosphate acyltransferase alpha (AGPAT1, Q99943); Diacylglycerol O-acyltransferase 1 (DGAT1, O75907); Phosphatidate phosphatase LPIN1 (LPIN1, Q14693)

Metabolites:
Coenzyme A; DG(16:0/20:3(5Z,8Z,11Z)/0:0); Dihydroxyacetone phosphate; Glycerol 3-phosphate; Hydrogen Ion; LPA(16:0/0:0); Meadoyl-CoA; NAD; NADH; PA(16:0/20:3(5Z,8Z,11Z)); Palmityl-CoA; Phosphate; TG(16:0/20:3(5Z,8Z,11Z)/20:3(5Z,8Z,11Z)); Water

References:
PMID 18238778, PMID 21873652, PMID 16214399, PMID 8944226, PMID 24549054, PMID 7772607, PMID 14702039, PMID 17974005

Pathway: De Novo Triacylglycerol Biosynthesis TG(16:0/20:3(5Z,8Z,11Z)/20:3(5Z,8Z,11Z)) (SMP0017885, PW018760)